One subsystem of Path2Models BMID000000140911, a genome-scale metabolic model of Haloarcula hispanica (strain ATCC 33960 / DSM 4426 / JCM 8911 / NBRC 102182 / NCIMB 2187 / VKM B-1755): 19 reactions and 20 genes.
The model assigns no subsystems; reactions are grouped by the KEGG pathway of their KEGG reaction, so a group may be only a fragment of its pathway. Arrows are two-way because the pipeline did not curate directions.

reaction | equation | compartment | EC | gene rule | PMID
alpha-D-Glucose 6-phosphate ketol-isomerase | beta-D-fructofuranose 6-phosphate(2-) ⇌ alpha-D-glucose 6-phosphate(2-) | intracellular | 5.3.1.9 | HAH_RS02235 or MetaCyc_GIY3_463_MONOMER | -
alpha-D-Glucose 1-phosphate 1,6-phosphomutase | alpha-D-glucose 6-phosphate(2-) ⇌ alpha-D-glucose 1-phosphate(2-) | intracellular | 5.4.2.10, 5.4.2.2, 5.4.2.5, 5.4.2.6, 5.4.2.8 | glmM or MetaCyc_GIY3_2994_MONOMER | -
ATP:alpha-D-glucose 6-phosphotransferase | H(+) + alpha-D-glucose 6-phosphate(2-) + ADP ⇌ ATP + alpha-D-glucose | intracellular | 2.7.1.1, 2.7.1.2 | HAH_RS06115 | -
sucrose alpha-glucohydrolase | sucrose + H2O ⇌ beta-D-fructofuranose + alpha-D-glucose | intracellular | 3.2.1.20, 3.2.1.21, 3.2.1.22, 3.2.1.26, 3.2.1.48 | HAH_RS09955 or MetaCyc_GIY3_2049_MONOMER | -
D-Glucoside glucohydrolase | H2O + D-glucoside ⇌ a primary alcohol + alpha-D-glucose | intracellular | 3.2.1.21 | HAH_RS04490 or HAH_RS08350 | -
1,4-alpha-D-Glucan glucohydrolase | starch + H2O ⇌ starch + alpha-D-glucose | intracellular | 3.2.1.10, 3.2.1.3 | HAH_RS04715 | -
1,4-alpha-D-Glucan glucanohydrolase | starch ⇌ starch + H2O | intracellular | 3.2.1.1 | HAH_RS06620 | -
Isomaltose 6-alpha-D-glucanohydrolase | H2O + isomaltose ⇌ D-glucopyranose + alpha-D-glucose | intracellular | 3.2.1.10, 3.2.1.21 | HAH_RS04715 | -
maltose glucohydrolase | maltose + H2O ⇌ 2 alpha-D-glucose | intracellular | 3.2.1.20 | malQ | -
alpha-D-Glucose 6-phosphate phosphohydrolase | H2O + alpha-D-glucose 6-phosphate(2-) ⇌ phosphate + alpha-D-glucose | intracellular | 3.1.3.9 | HAH_RS06115 | -
1,4-alpha-D-Glucan:1,4-alpha-D-glucan 4-alpha-D-glycosyltransferase | maltose ⇌ D-glucopyranose + linear maltodextrin | intracellular | 2.4.1.25 | malQ | -
Sucrose:2,1-beta-D-fructan 1-beta-D-fructosyltransferase | sucrose + Levan ⇌ D-glucopyranose + Levan | intracellular | 2.4.1.10 | HAH_RS09950 | -
Sucrose 6-phosphate fructohydrolase | H2O + Sucrose 6-phosphate ⇌ beta-D-fructofuranose + alpha-D-glucose 6-phosphate(2-) | intracellular | 3.2.1.26, 3.2.1.- | HAH_RS09955 | -
UDPglucose:D-glucose-6-phosphate 1-alpha-D-glucosyltransferase | H(+) + UDP + alpha,alpha-trehalose 6-phosphate(2-) ⇌ alpha-D-glucose 6-phosphate(2-) + UDP-D-glucose(2-) | intracellular | 2.4.1.15 | HAH_RS04775 or MetaCyc_GIY3_982_MONOMER | -
UDP-glucose:NAD+ 6-oxidoreductase | H2O + UDP-D-glucose(2-) + 2 NAD(+) ⇌ 3 H(+) + 2 NADH(2-) + UDP-alpha-D-glucuronate(3-) | intracellular | 1.1.1.22 | aglM or MetaCyc_GIY3_3718_MONOMER or MetaCyc_GIY3_488_MONOMER | -
Pectin pectylhydrolase | H2O + a pectin ⇌ methanol + Pectate | intracellular | 3.1.1.11 | HAH_RS06225 | -
1,4-beta-D-Glucan glucohydrolase | H2O + Cellulose ⇌ beta-D-glucose + Cellulose | intracellular | 3.2.1.21 | HAH_RS04490 or HAH_RS08350 | -
cellobiose glucohydrolase | H2O + cellobiose ⇌ 2 beta-D-glucose | intracellular | 3.2.1.21 | HAH_RS04490 or HAH_RS08350 | -
1,4-(1,3;1,4)-beta-D-Glucan 4-glucanohydrolase | H2O + Cellulose ⇌ cellobiose + Cellulose | intracellular | 3.2.1.4, 3.2.1.91 | HAH_RS07020 | -

Genes: HAH_RS02235, MetaCyc_GIY3_463_MONOMER, glmM, MetaCyc_GIY3_2994_MONOMER, HAH_RS06115, aglM, MetaCyc_GIY3_3718_MONOMER, MetaCyc_GIY3_488_MONOMER, HAH_RS06225, HAH_RS04490, HAH_RS08350, HAH_RS09955, MetaCyc_GIY3_2049_MONOMER, HAH_RS07020, HAH_RS04775, MetaCyc_GIY3_982_MONOMER, HAH_RS06620, malQ, HAH_RS09950, HAH_RS04715

Subsystem: Starch and sucrose metabolism